Cholesterol metabolism in Streptococcus pneumoniae SPN033038
Subsystem of AGORA2 Streptococcus pneumoniae SPN033038, a genome-scale metabolic model of Streptococcus pneumoniae SPN033038, version 2.01. It holds 3 reactions and 2 genes.

reaction | equation | compartment | EC | gene rule | PMID
DMATT: Dimethylallyltranstransferase | Dimethylallyl diphosphate + Isopentenyl diphosphate => Geranyl diphosphate + Diphosphate | cytosol | 2.5.1.1 | unknown gene and SPN033038_RS00875 and unknown genes | -
GRTT: Geranyltranstransferase | Geranyl diphosphate + Isopentenyl diphosphate => Farnesyl diphosphate + Diphosphate | cytosol | 2.5.1.10 | unknown genes and SPN033038_RS00875 | -
FT: Farnesyltranstransferase (Trans, Trans, Cis-Geranylgeranyl Diphosphate-Generating) | Farnesyl diphosphate + Isopentenyl diphosphate => Diphosphate + trans,trans,cis-Geranylgeranyl diphosphate | cytosol | 2.5.1.- | SPN033038_RS07610 | -

Genes: SPN033038_RS00875, SPN033038_RS07610